# Lysosome - Rhodococcoides fascians PBTS 2
KEGG pathway rhs04142
Organism: Rhodococcoides fascians PBTS 2 (Prokaryotes > Bacteria > Actinomycetota > Rhodococcoides)
Derived from the reference map by orthology, which does not show that the pathway is active here.
Class: Cellular Processes > Transport and catabolism

Lysosomes are membrane-delimited organelles in animal cells serving as the cell's main digestive compartment to which all sorts of macromolecules are delivered for degradation. They contain more than 40 hydrolases in an acidic environment (pH of about 5). After synthesis in the ER, lysosomal enzymes are decorated with mannose-6-phosphate residues, which are recognized by mannose-6-phosphate receptors in the trans-Golgi network. They are packaged into clathrin-coated vesicles and are transported to late endosomes. Substances for digestion are acquired by the lysosomes via a series of processes including endocytosis, phagocytosis, and autophagy.

Genes
* A3Q41_02728: hypothetical protein [K24915]
* A3Q41_02278: hypothetical protein [K01192; EC 3.2.1.25]
